1739394.0 (lanl/friendlyNets): Arginine and proline metabolism
Organism: Porphyromonas sp. HMSC065F10
10 reactions and 7 genes.
The model file names no subsystems; reactions are grouped by the subsystem or pathway that their identifiers have in BiGG, VMH, KEGG or MetaCyc, so a group may be only a fragment of its pathway.

reaction | equation | compartment | EC | gene rule | PMID
4-Guanidinobutanamide amidohydrolase | 4-Guanidinobutanamide + H2O => 4-Guanidinobutanoate + NH3 | cytosol | 3.5.1.4 | WP_070466107.1 | -
L-arginine carboxy-lyase (agmatine-forming) | L-Arginine + H+ => Agmatine + CO2 | cytosol | 4.1.1.19 | WP_070467621.1 | -
Agmatine iminohydrolase | H2O + Agmatine => NH3 + N-Carbamoylputrescine | cytosol | 3.5.3.12 | WP_070466109.1 | -
N-Carbamoylputrescine amidohydrolase | N-Carbamoylputrescine + H2O + 2 H+ => Putrescine + CO2 + NH3 | cytosol | 3.5.1.53 | WP_070466107.1 | -
carboxyspermidine:NADP+ oxidoreductase | NADPH + H+ + Putrescine + L-Aspartate4-semialdehyde <=> H2O + NADP + (2S)-2-amino-5-[(3-aminopropyl)amino]pentanoate | cytosol | 1.5.1.-, 1.5.1.43 | WP_070465172.1 | -
carboxyspermidine carboxy-lyase (spermidine-forming) | (2S)-2-amino-5-[(3-aminopropyl)amino]pentanoate + H+ => Spermidine + CO2 | cytosol | 4.1.1.-, 4.1.1.96 | WP_070467171.1 | -
L-Arginine amidinohydrolase | H2O + L-Arginine => Ornithine + Urea | cytosol | 3.5.3.1 | WP_070463908.1 | -
4-Aminobutyraldehyde:NAD+ oxidoreductase | 4-Aminobutanal + H2O + NADP => GABA + NADPH + 2 H+ | cytosol | 1.2.1.3 | WP_070467695.1 | -
4-aminobutanal:NAD+ 1-oxidoreductase | H2O + NAD + 4-Aminobutanal => NADH + 2 H+ + GABA | cytosol | 1.2.1.-, 1.2.1.19, 1.2.1.3 | WP_070467695.1 | -
L-glutamate 5-semialdehyde dehydratase (spontaneous) | L-Glutamate5-semialdehyde => 1-Pyrroline-5-carboxylate + H2O + H+ | cytosol | - | - | -

Genes: WP_070466107.1, WP_070467621.1, WP_070463908.1, WP_070467695.1, WP_070466109.1, WP_070467171.1, WP_070465172.1